Carbon fixation in photosynthetic organisms - Stenotrophomonas sp. SBJS02
KEGG pathway stej00710
Organism: Stenotrophomonas sp. SBJS02 (Prokaryotes > Bacteria > other Gammaproteobacteria > Stenotrophomonas)
Derived from the reference map by orthology, which does not show that the pathway is active here.
Class: Metabolism > Energy metabolism

CAM (Crassulacean acid metabolism), dark (module M00168, complete in this genome)
1. Phosphoenolpyruvate + CO2 => Oxaloacetate. Orthophosphate + Oxaloacetate <=> H2O + Phosphoenolpyruvate + CO2 (R00345, EC 4.1.1.31). Catalysed by phosphoenolpyruvate carboxylase: ppc (FQS62_003470).
2. Oxaloacetate => (S)-Malate. (S)-Malate + NAD+ <=> Oxaloacetate + NADH + H+ (R00342, EC 1.1.1.37). Catalysed by malate dehydrogenase: FQS62_004210.

Reductive pentose phosphate cycle (Calvin cycle) (module M00165, partly present)
1. CO2 + D-Ribulose 1,5-bisphosphate => 3-Phospho-D-glycerate. Reaction R00024. No gene is listed for this step.
2. 3-Phospho-D-glycerate => 3-Phospho-D-glyceroyl phosphate. ATP + 3-Phospho-D-glycerate <=> ADP + 3-Phospho-D-glyceroyl phosphate (R01512, EC 2.7.2.3). Catalysed by phosphoglycerate kinase: FQS62_017825.
3. 3-Phospho-D-glyceroyl phosphate => D-Glyceraldehyde 3-phosphate. D-Glyceraldehyde 3-phosphate + Orthophosphate + NAD+ <=> 3-Phospho-D-glyceroyl phosphate + NADH + H+ (R01061, EC 1.2.1.12). Catalysed by glyceraldehyde 3-phosphate dehydrogenase (phosphorylating): gap (FQS62_017840).
4. D-Glyceraldehyde 3-phosphate <=> Glycerone phosphate (R01015, EC 5.3.1.1). Catalysed by triosephosphate isomerase (TIM): tpiA (FQS62_015820).
5. D-Glyceraldehyde 3-phosphate + Glycerone phosphate => D-Fructose 1,6-bisphosphate. D-Fructose 1,6-bisphosphate <=> Glycerone phosphate + D-Glyceraldehyde 3-phosphate (R01068, EC 4.1.2.13). Catalysed by fructose-bisphosphate aldolase, class I: FQS62_017810.
6. D-Fructose 1,6-bisphosphate => D-Fructose 6-phosphate. D-Fructose 1,6-bisphosphate + H2O <=> D-Fructose 6-phosphate + Orthophosphate (R00762, EC 3.1.3.11). Catalysed by fructose-1,6-bisphosphatase I: FQS62_000305.
7. D-Fructose 6-phosphate + D-Glyceraldehyde 3-phosphate <=> D-Erythrose 4-phosphate + D-Xylulose 5-phosphate (R01067, EC 2.2.1.1). Catalysed by transketolase: tkt (FQS62_017885).
8. D-Erythrose 4-phosphate + Glycerone phosphate => Sedoheptulose 1,7-bisphosphate. Sedoheptulose 1,7-bisphosphate <=> Glycerone phosphate + D-Erythrose 4-phosphate (R01829, EC 4.1.2.13). Catalysed by fructose-bisphosphate aldolase, class I: FQS62_017810.
9. From the product of step 7: D-Erythrose 4-phosphate + D-Fructose 6-phosphate => Sedoheptulose 7-phosphate + D-Glyceraldehyde 3-phosphate. Sedoheptulose 7-phosphate + D-Glyceraldehyde 3-phosphate <=> D-Erythrose 4-phosphate + D-Fructose 6-phosphate (R08575, EC 2.2.1.2). Catalysed by transaldolase: FQS62_003730.
10. From the product of step 8: Sedoheptulose 1,7-bisphosphate => Sedoheptulose 7-phosphate. Reaction R01845. No gene is listed for this step.
11. Sedoheptulose 7-phosphate + D-Glyceraldehyde 3-phosphate <=> D-Ribose 5-phosphate + D-Xylulose 5-phosphate (R01641, EC 2.2.1.1). Catalysed by transketolase: tkt.
12. D-Ribose 5-phosphate <=> D-Ribulose 5-phosphate (R01056, EC 5.3.1.6). Catalysed by ribose 5-phosphate isomerase A: rpiA (FQS62_018170).
13. From the product of step 11: D-Xylulose 5-phosphate => D-Ribulose 5-phosphate. D-Ribulose 5-phosphate <=> D-Xylulose 5-phosphate (R01529, EC 5.1.3.1). Catalysed by ribulose-phosphate 3-epimerase: rpe (FQS62_020370).
14. D-Ribulose 5-phosphate => D-Ribulose 1,5-bisphosphate. Reaction R01523. No gene is listed for this step.

Further reactions
- (S)-Malate <=> Pyruvate + CO2. (S)-Malate + NADP+ <=> Pyruvate + CO2 + NADPH + H+ (R00216, EC 1.1.1.40). Catalysed by malate dehydrogenase (oxaloacetate-decarboxylating)(NADP+): FQS62_018530.

Modules complete in this genome
- CAM (Crassulacean acid metabolism), dark (M00168)
